# Cardiolipin Biosynthesis CL(i-13:0/18:2(9Z,11Z)/a-25:0/a-15:0)[rac] (SMP0353806)

Organism: Homo sapiens
Category: Metabolite Pathway / Metabolic

## Reactions among these elements
1. Dihydroxyacetone phosphate + NADH => Glycerol 3-phosphate + NAD; enzyme: Glycerol-3-phosphate dehydrogenase [NAD(+)], cytoplasmic (GPD1)
2. Isotridecanoyl-CoA + Glycerol 3-phosphate => Coenzyme A + LysoPA(i-13:0/0:0); enzyme: Glycerol-3-phosphate acyltransferase (GPAM)
3. LysoPA(i-13:0/0:0) + (9Z,11Z)-Octadecadienoyl-CoA => PA(i-13:0/18:2(9Z,11Z)) + Coenzyme A; enzyme: 1-Acyl-sn-glycerol-3-phosphate acyltransferase epsilon (AGPAT5)
4. Cytidine triphosphate + PA(i-13:0/18:2(9Z,11Z)) => Pyrophosphate + CDP-DG(i-13:0/18:2(9Z,11Z)); enzyme: Phosphatidate cytidylyltransferase 2 (CDS2)
5. CDP-DG(i-13:0/18:2(9Z,11Z)) + Glycerol 3-phosphate => PGP(i-13:0/18:2(9Z,11Z)) + Cytidine monophosphate; enzyme: CDP-diacylglycerol--glycerol-3-phosphate 3-phosphatidyltransferase, mitochondrial (PGS1)

## Proteins
Glycerol-3-phosphate dehydrogenase [NAD(+)], cytoplasmic (GPD1, P21695); 1-Acyl-sn-glycerol-3-phosphate acyltransferase epsilon (AGPAT5, Q9NUQ2); Phosphatidate cytidylyltransferase 2 (CDS2, O95674); CDP-diacylglycerol--glycerol-3-phosphate 3-phosphatidyltransferase, mitochondrial (PGS1, Q32NB8); Phosphatidylglycerophosphatase and protein-tyrosine phosphatase 1 (PTPMT1, Q8WUK0); Cardiolipin synthase (CRLS1, Q9UJA2); Glycerol-3-phosphate acyltransferase

## Genes in the diagram
GPAM

## Metabolites
(9Z,11Z)-Octadecadienoyl-CoA; CDP-DG(a-25:0/a-15:0); CDP-DG(i-13:0/18:2(9Z,11Z)); Coenzyme A; Cytidine monophosphate; Cytidine triphosphate; Dihydroxyacetone phosphate; Glycerol 3-phosphate; Hydrogen Ion; Isotridecanoyl-CoA; LysoPA(i-13:0/0:0); NAD; NADH; PA(i-13:0/18:2(9Z,11Z)); PG(16:0/16:0); PGP(i-13:0/18:2(9Z,11Z)); Phosphate; Pyrophosphate; Water

## Summary
Cardiolipin (CL) is an important component of the inner mitochondrial membrane where it constitutes about 20% of the total lipid composition. It is essential for the optimal function of numerous enzymes that are involved in mitochondrial energy metabolism (Wikipedia). Cardiolipin biosynthesis occurs mainly in the mitochondria, but there also exists an alternative synthesis route for CDP-diacylglycerol that takes place in the endoplasmic reticulum. This second route may supplement this pathway. All membrane-localized enzymes are coloured dark green in the image. First, dihydroxyacetone phosphate (or glycerone phosphate) from glycolysis is used by the cytosolic enzyme glycerol-3-phosphate dehydrogenase [NAD(+)] to synthesize sn-glycerol 3-phosphate. Second, the mitochondrial outer membrane enzyme glycerol-3-phosphate acyltransferase esterifies an acyl-group to the sn-1 position of sn-glycerol 3-phosphate to form 1-acyl-sn-glycerol 3-phosphate (lysophosphatidic acid or LPA). Third, the enzyme 1-acyl-sn-glycerol-3-phosphate acyltransferase converts LPA into phosphatidic acid (PA or 1,2-diacyl-sn-glycerol 3-phosphate) by esterifying an acyl-group to the sn-2 position of the glycerol backbone. PA is then transferred to the inner mitochondrial membrane to continue cardiolipin synthesis. Fourth, magnesium-dependent phosphatidate cytidylyltransferase catalyzes the conversion of PA into CDP-diacylglycerol. Fifth, CDP-diacylglycerol--glycerol-3-phosphate 3-phosphatidyltransferase synthesizes phosphatidylglycerophosphate (PGP). Sixth, phosphatidylglycerophosphatase and protein-tyrosine phosphatase dephosphorylates PGP to form phosphatidylglycerol (PG). Last, cardiolipin synthase catalyzes the synthesis of cardiolipin by transferring a phosphatidyl group from a second CDP-diacylglycerol to PG. It requires a divalent metal cation cofactor.

## References
PMID 16678169, PMID 21173190, PMID 22409430, PMID 16460752, PMID 24549054, PMID 7772607, PMID 14702039, PMID 17974005